Path2Models BMID000000141195: Propanoate metabolism
Organism: Borrelia bissettii (strain DN127)
5 reactions and 5 genes.
The model assigns no subsystems; reactions are grouped by the KEGG pathway of their KEGG reaction, so a group may be only a fragment of its pathway. Arrows are two-way because the pipeline did not curate directions.

1. Acetyl-CoA:acetyl-CoA C-acetyltransferase, EC 2.3.1.16, 2.3.1.9
   CoA + acetoacetyl-CoA(4-) ⇌ 2 acetyl-CoA(4-)  (intracellular)
   Genes: BbiDN127_0108

2. glycerone-phosphate phosphate-lyase (methylglyoxal-forming), EC 4.2.3.3
   methylglyoxal + phosphate ⇌ glycerone phosphate  (intracellular)
   Genes: BbiDN127_0359

3. ATP:propanoate phosphotransferase, EC 2.7.2.1, 2.7.2.15
   ATP + propionate ⇌ propanoyl phosphate + ADP  (intracellular)
   Genes: BbiDN127_0631

4. propanoyl-CoA:phosphate propanoyltransferase, EC 2.3.1.8, 2.3.1.n10
   CoA + propanoyl phosphate ⇌ propionyl-CoA(4-) + phosphate  (intracellular)
   Genes: BbiDN127_0593

5. 2-Hydroxybutyrate:NAD+ oxidoreductase, EC 1.1.1.27
   H(+) + NADH(2-) + 2-oxobutanoate ⇌ 2-hydroxybutyrate + NAD(+)  (intracellular)
   Genes: BbiDN127_0086